One subsystem of 1234_or_mb1_mdr_rdr_dp_mb2_lib_bz_fix (JorgeAEP/JorgeEspejel_MasterThesis), a genome-scale metabolic model of an organism or community that the file does not name: 8 reactions and 14 genes.
The model file names no subsystems; reactions are grouped by the subsystem or pathway that their identifiers have in BiGG, VMH, KEGG or MetaCyc, so a group may be only a fragment of its pathway.

1. Alanine racemase, EC 5.1.1.1
   L-Alanine ⇌ D-Alanine  (cytosol)
   Genes: ECPGAH_00316 or ECPGAH_01784 or ECPGAH_02464

2. D-Amino acid dehydrogenase, EC 1.4.99.1
   D-Alanine + FAD + H2O → FADH2 + Ammonium + Pyruvate  (cytosol)
   Genes: ECPGAH_04934

3. L-alanine transaminase, EC 2.6.1.2
   2-Oxoglutarate + L-Alanine ⇌ L-Glutamate + Pyruvate  (cytosol)
   Genes: ECPGAH_02435 or ECPGAH_04260

4. Aspartate transaminase, EC 2.6.1.1
   2-Oxoglutarate + L-Aspartate ⇌ L-Glutamate + Oxaloacetate  (cytosol)
   Genes: ECPGAH_02435 or ECPGAH_02476 or ECPGAH_02479 or ECPGAH_03286 or ECPGAH_03551 or ECPGAH_05379

5. E L-alanine-alpha-keto acid aminotransferase, EC 2.6.1.12
   L-Alanine + Oxaloacetate ⇌ L-Aspartate + Pyruvate  (cytosol)
   Genes: ECPGAH_03551

6. Asparagine synthase (glutamine-hydrolysing), EC 6.3.5.4
   L-Aspartate + ATP + L-Glutamine + H2O → AMP + L-Asparagine + L-Glutamate + H+ + Diphosphate  (cytosol)
   Genes: ECPGAH_02508

7. L-asparaginase, EC 3.5.1.1, 3.5.1.38, 3.5.5.4
   L-Asparagine + H2O → L-Aspartate + Ammonium  (cytosol)
   Genes: ECPGAH_03524

8. Aspartate racemase, EC 5.1.1.13
   D-Aspartate ⇌ L-Aspartate  (cytosol)
   Genes: ECPGAH_03740

Genes: ECPGAH_00316, ECPGAH_01784, ECPGAH_02464, ECPGAH_02435, ECPGAH_04260, ECPGAH_03524, ECPGAH_02508, ECPGAH_03740, ECPGAH_02476, ECPGAH_02479, ECPGAH_03286, ECPGAH_03551, ECPGAH_05379, ECPGAH_04934

Subsystem: Alanine and Aspartate Metabolism